Ralstonia solanacearum GMI1000 SEED model (ModelSEED/ProjectNotebooks): Valine degradation
Organism: Ralstonia pseudosolanacearum GMI1000
8 reactions and 17 genes.

reaction | equation | compartment | EC | gene rule | PMID
rxn01923: 2-Methylpropanoyl-CoA:oxygen 2,3-oxidoreductase | O2 + 2 Isobutyryl-CoA -> 2 H2O + 2 Methacrylyl-CoA | cytosol | 1.3.99.2 | peg.4092 | -
rxn02949: (S)-3-Hydroxyisobutyryl-CoA hydro-lyase | H2O + Methacrylyl-CoA <-> (S)-3-Hydroxyisobutyryl-CoA | cytosol | 4.2.1.17 | (peg.1298) or (peg.1759) or (peg.2014) or (peg.3475) or (peg.4088) or (peg.474) or (peg.476) | -
rxn03433: (S)-3-Hydroxyisobutyryl-CoA hydrolase | H2O + (S)-3-Hydroxyisobutyryl-CoA -> CoA + H+ + 3-Hydroxyisobutyrate | cytosol | 3.1.2.4 | peg.4087 | -
rxn01480: 3-Hydroxy-2-methylpropanoate:NAD+ oxidoreductase | NAD + 3-Hydroxyisobutyrate <-> NADH + H+ + 3-Oxo-2-methylpropanoate | cytosol | 1.1.1.31 | (peg.1759) or (peg.2013) or (peg.4089) or (peg.474) | -
rxn00671: 2-Methyl-3-oxopropanoate:NAD+ oxidoreductase (CoA-propanoylating) | NAD + CoA + 3-Oxo-2-methylpropanoate <-> NADH + CO2 + Propionyl-CoA | cytosol | 1.2.1.27 | (peg.2536) or (peg.4090) or (peg.4495) | -
rxn01925: 2-methylpropanoyl-CoA:enzyme N6-(dihydrolipoyl)lysine | Dihydrolipoamide + Isobutyryl-CoA <-> CoA + S-(2-Methylpropionyl)-dihydrolipoamide | cytosol | 2.3.1.168 | peg.1799 | -
rxn07431 | Lipoamide + 2-Methyl-1-hydroxypropyl-TPP <-> TPP + S-(2-Methylpropionyl)-dihydrolipoamide | cytosol | 1.2.4.4 | peg.1797 and peg.1798 | -
rxn07430 | TPP + H+ + 3-Methyl-2-oxobutanoate -> CO2 + 2-Methyl-1-hydroxypropyl-TPP | cytosol | 1.2.4.4 | peg.1797 and peg.1798 | -

Genes: peg.4092, peg.1298, peg.1759, peg.2014, peg.3475, peg.4088, peg.474, peg.476, peg.2536, peg.4090, peg.4495, peg.1797, peg.1798, peg.4087, peg.2013, peg.4089, peg.1799